SRR22360819_bin.20 (ParkinsonLab/Chicken_microbiome): purine ribonucleosides degradation
Organism: an organism or community that the file does not name
3 reactions and 1 gene.

- Phosphate + Deoxyguanosine ⇌ Guanine + deoxyribose-1-phosphate in the cytosol. Deoxyguanosine:orthophosphate ribosyltransferase (EC 2.4.2.2, 2.4.2.4), encoded by k141_20910_4548_5846.
- Phosphate + Deoxyuridine ⇌ Uracil + deoxyribose-1-phosphate in the cytosol. deoxyuridine:orthophosphate 2-deoxy-D-ribosyltransferase (EC 2.4.2.2, 2.4.2.4), encoded by k141_20910_4548_5846.
- Phosphate + Deoxyinosine ⇌ deoxyribose-1-phosphate + HYXN in the cytosol. Deoxyinosine:orthophosphate ribosyltransferase (EC 2.4.2.2, 2.4.2.4), encoded by k141_20910_4548_5846.